A KEGG organism pathway
Organism: Xanthomonas sp. CPBF 426 (Prokaryotes > Bacteria > other Gammaproteobacteria > Xanthomonas)
Projected from a reference pathway through KEGG orthologs, so not all of it need apply to this organism.
Only part of this genome's gene assignments is listed here.

## Interactions and regulation (reference wiring, genes placed by orthology)
- ptsP activates ptsP by phosphorylation.
- D-Mannose is linked to XSP_002787 [manXa] (relation type not given).
- XSP_002787 [manXa] is linked to D-Mannose 6-phosphate (relation type not given).
- pfkB is linked to beta-D-Fructose 1,6-bisphosphate (relation type not given).

## Genes
- pfkB (XSP_002397): 1-phosphofructokinase [K00882; EC 2.7.1.56]
- XSP_002787: PTS fructose IIA subunit family protein [K02793; EC 2.7.1.191]
- ptsP (XSP_002789): phosphoenolpyruvate-protein phosphotransferase (PTS system enzyme I) [K08483; EC 2.7.3.9]
- ptsP (XSP_002396): multiphosphoryl transfer protein [K23993; EC 2.7.3.9, 2.7.1.202]

The pathway described above: Phosphotransferase system (PTS) - Xanthomonas sp. CPBF 426
KEGG pathway xaz02060
Class: Environmental Information Processing > Membrane transport
